Path2Models BMID000000141811: Biotin metabolism
Organism: Bacillus coagulans 36D1
13 reactions and 11 genes.
The model assigns no subsystems; reactions are grouped by the KEGG pathway of their KEGG reaction, so a group may be only a fragment of its pathway. Arrows are two-way because the pipeline did not curate directions.

- H(+) + AMP + Holo-[carboxylase] <=> biotinyl-5'-AMP + Apo-[carboxylase] in the intracellular. Biotinyl-5'-AMP:apo-[carboxylase] ligase (AMP-forming) (EC 6.3.4.10, 6.3.4.11, 6.3.4.15, 6.3.4.9), encoded by Bcoa_2983.
- H(+) + ATP + biotin <=> diphosphate(3-) + biotinyl-5'-AMP in the intracellular. biotin:CoA ligase (AMP-forming) (EC 6.2.1.11, 6.3.4.10, 6.3.4.11, 6.3.4.15, 6.3.4.9), encoded by Bcoa_2983.
- 2 H(+) + dethiobiotin(1-) + 2 S-adenosyl-L-methionine + 2 e(-) + a sulfur acceptor <=> biotin + 2 5'-deoxyadenosine + 2 L-methionine zwitterion in the intracellular. dethiobiotin:sulfur sulfurtransferase (EC 2.8.1.6), encoded by Bcoa_2246.
- H(+) + NADPH + 3-Ketoglutaryl-[acp] methyl ester <=> NADP(+) + 3-Hydroxyglutaryl-[acp] methyl ester in the intracellular. 3-hydroxyglutaryl-[acp]-methyl-ester:NADP+ oxidoreductase (EC 1.1.1.100), encoded by Bcoa_0089 or Bcoa_0241 or Bcoa_3064 or Bcoa_3139 or Bcoa_3332.
- H2O + Enoylglutaryl-[acp] methyl ester <=> 3-Hydroxyglutaryl-[acp] methyl ester in the intracellular. 3-hydroxyglutaryl-[acp]-methyl-ester hydro-lyase (EC 4.2.1.59), encoded by Bcoa_1472.
- H(+) + NADPH + Enoylglutaryl-[acp] methyl ester <=> NADP(+) + Glutaryl-[acp] methyl ester in the intracellular. glutaryl-[acp]-methyl-ester:NADP+ oxidoreductase (EC 1.3.1.10), encoded by Bcoa_0328.
- CO(2) + holo-[acyl-carrier protein] + 3-Ketopimeloyl-[acp] methyl ester <=> carboxyacetyl-[acyl-carrier protein] + Glutaryl-[acp] methyl ester in the intracellular. glutaryl-[acp]-methyl-ester:malonyl-[acyl-carrier protein] C-acyltransferase (decarboxylating) (EC 2.3.1.179, 2.3.1.41), encoded by Bcoa_0360.
- CO(2) + holo-[acyl-carrier protein] + 3-Ketoglutaryl-[acp] methyl ester <=> carboxyacetyl-[acyl-carrier protein] + Malonyl-[acp] methyl ester in the intracellular. malonyl-[acyl-carrier protein]-methyl-ester:malonyl-[acyl-carrier protein] C-acyltransferase (EC 2.3.1.179, 2.3.1.41), encoded by Bcoa_0360.
- H(+) + NADPH + 3-Ketopimeloyl-[acp] methyl ester <=> NADP(+) + 3-Hydroxypimeloyl-[acp] methyl ester in the intracellular. 3-hydroxypimeloyl-[acp]-methyl-ester:NADP+ oxidoreductase (EC 1.1.1.100), encoded by Bcoa_0089 or Bcoa_0241 or Bcoa_3064 or Bcoa_3139 or Bcoa_3332.
- H2O + Enoylpimeloyl-[acp] methyl ester <=> 3-Hydroxypimeloyl-[acp] methyl ester in the intracellular. 3-hydroxypimeloyl-[acp]-methyl-ester hydro-lyase (EC 4.2.1.59), encoded by Bcoa_1472.
- H(+) + NADPH + Enoylpimeloyl-[acp] methyl ester <=> Pimelyl-[acyl-carrier protein] methyl ester + NADP(+) in the intracellular. pimelyl-[acyl-carrier protein]-methyl-ester:NADP+ oxidoreductase (EC 1.3.1.10), encoded by Bcoa_0328.
- 8-amino-7-oxononanoic acid zwitterion + S-adenosyl-L-methionine <=> 7,8-diaminononanoate cation + S-adenosyl-4-methylthio-2-oxobutanoate in the intracellular. S-Adenosyl-L-methionine:8-amino-7-oxononanoate aminotransferase (EC 2.6.1.62), encoded by MetaCyc_GH5A_554_MONOMER.
- 3 H(+) + dethiobiotin(1-) + ADP + phosphate <=> 7,8-diaminononanoate cation + CO(2) + ATP in the intracellular. 7,8-Diaminononanoate:carbon-dioxide cyclo-ligase (EC 6.3.3.3), no gene assigned.